Limonene and pinene degradation in Gardnerella vaginalis 409-05
Subsystem of 553190.4 (emmamglass/Gardnerella_Pangenome), a genome-scale metabolic model of Gardnerella vaginalis 409-05. It holds 4 reactions and 1 gene.
The model file names no subsystems; reactions are grouped by the subsystem or pathway that their identifiers have in BiGG, VMH, KEGG or MetaCyc, so a group may be only a fragment of its pathway.
Identifiers like lmoi:VV02_08280 are KEGG genes, often of other species, which seem to stand in for this genome's matching genes.

1. 4-isopropenyl-7-methyloxepan-2-one lactonohydrolase, EC 3.1.1.83
   (4S,7R)-4-Isopropenyl-7-methyl-2-oxo-oxepanone + H2O → (3S)-6-Hydroxy-3-isopropenyl-heptanoate + H+  (cytosol)
   Genes: lmoi:VV02_08280

2. Monoterpene Epsilon-Lactone Hydrolase, EC 3.1.1.83
   (3S,6S)-6-Isopropenyl-3-methyl-2-oxo-oxepanone → (5S)-6-Hydroxy-5-isopropenyl-2-methylhexanoate  (cytosol)
   Genes: lmoi:VV02_08280

3. Monoterpene Epsilon-Lactone Hydrolase, EC 3.1.1.83
   (4R,7R)-4-Isopropenyl-7-methyl-2-oxo-oxepanone → (3R)-6-Hydroxy-3-isopropenyl-heptanoate  (cytosol)
   Genes: lmoi:VV02_08280

4. Isopropenylmethyloxepan-2-One Lactonohydrolase, EC 3.1.1.83
   (3S,6R)-6-Isopropenyl-3-methyl-2-oxo-oxepanone → (5R)-6-Hydroxy-5-isopropenyl-2-methylhexanoate  (cytosol)
   Genes: lmoi:VV02_08280